iMM904 (bheavner/yeast_models): Riboflavin Metabolism
Organism: Saccharomyces cerevisiae S288C
14 reactions and 11 genes.

reaction | equation | compartment | EC | gene rule | PMID
ACP1e: acid phosphatase extracellular secreted | FMN + H2O → Phosphate + Riboflavin | extra_organism | 3.1.3.2 | PHO5 [YBR093C] or PHO11 [YAR071W] | -
DB4PS: 3 4 Dihydroxy 2 butanone 4 phosphate synthase | D Ribulose 5 phosphate → 3 4 dihydroxy 2 butanone 4 phosphate + Formate + H | cytosol | 4.1.99.12 | RIB3 [YDR487C] | -
RBFSa: riboflavin synthase | 4 1 D Ribitylamino 5 aminouracil + 3 4 dihydroxy 2 butanone 4 phosphate → 6 7 Dimethyl 8 1 D ribityl lumazine + 2 H2O + Phosphate | cytosol | 2.5.1.9 | RIB4 [YOL143C] | -
RBFSb: riboflavin synthase | 2 6 7 Dimethyl 8 1 D ribityl lumazine → 4 1 D Ribitylamino 5 aminouracil + Riboflavin | cytosol | 2.5.1.9 | RIB5 [YBR256C] | -
RBFK: riboflavin kinase | ATP + Riboflavin → ADP + FMN + H | cytosol | 2.7.1.26 | FMN1 [YDR236C] | -
FMNAT: FMN adenylyltransferase | ATP + FMN + H → Flavin adenine dinucleotide oxidized + Diphosphate | cytosol | 2.7.7.2 | FAD1 [YDL045C] | -
FMNRx: FMN reductase | FMN + H + Nicotinamide adenine dinucleotide reduced → Reduced FMN + Nicotinamide adenine dinucleotide | cytosol | 1.5.1.-, 1.5.1.36, 1.5.1.39 | LOT6 [YLR011W] | -
FMNRx2: FMN reductase | FMN + H + Nicotinamide adenine dinucleotide phosphate reduced → Reduced FMN + Nicotinamide adenine dinucleotide phosphate | cytosol | 1.5.1.-, 1.5.1.38, 1.5.1.39 | LOT6 [YLR011W] | -
GTPCII: GTP cyclohydrolase II | GTP + 3 H2O → 2 5 Diamino 6 hydroxy 4 5 phosphoribosylamino pyrimidine + Formate + 2 H + Diphosphate | cytosol | 3.5.4.25 | RIB1 [YBL033C] | -
DROPPRy: 2 5 diamino 6 ribosylamino 4 3H pyrimidinone 5 phosphate reductase nadph | 2 5 Diamino 6 hydroxy 4 5 phosphoribosylamino pyrimidine + H + Nicotinamide adenine dinucleotide phosphate reduced → 2 5 diamino 6 ribitylamino 4 3H pyrimidinone 5 phosphate + Nicotinamide adenine dinucleotide phosphate | cytosol | - | RIB7 [YBR153W] | -
DRTPPD: 2 5 diamino 6 ribitylamino 4 3H pyrimidinone 5 phosphate deaminase | 2 5 diamino 6 ribitylamino 4 3H pyrimidinone 5 phosphate + H + H2O → 5 Amino 6 5 phosphoribitylamino uracil + Ammonium | cytosol | - | RIB2 [YOL066C] | -
PMDPHT: pyrimidine phosphatase | 5 Amino 6 5 phosphoribitylamino uracil + H2O → 4 1 D Ribitylamino 5 aminouracil + Phosphate | cytosol | 3.1.3.-, 3.1.3.104 | - | -
RBFKm: riboflavin kinase mitochondrial | ATP + Riboflavin → ADP + FMN + H | mitochondria | 2.7.1.26 | FMN1 [YDR236C] | -
FMNATm: FMN adenylyltransferase | ATP + FMN + H → Flavin adenine dinucleotide oxidized + Diphosphate | mitochondria | 2.7.7.2 | - | -